iAH991_rebuilt (Unsaif/metabolic_modelling_advancements): Unassigned
Organism: Bacteroides thetaiotaomicron VPI-5482
6 reactions and 7 genes.

1. acetoin dehydrogenase complex, EC 2.3.1.190
   Coenzyme A + Nicotinamide adenine dinucleotide + (R)-Acetoin <-> proton + Nicotinamide adenine dinucleotide - reduced + Acetyl-CoA + Acetaldehyde  (cytosol)
   Genes: BT_0309 and BT_0311 and BT_0312

2. ATP maintenance requirement, EC 3.6.1.15, 3.6.1.3, 3.6.1.5
   H2O + ATP(4-) -> proton + hydrogenphosphate + ADP  (cytosol)

3. ferredoxin:NAD+ oxidoreductase, EC 1.18.1.3
   Nicotinamide adenine dinucleotide + Reduced ferredoxin <-> proton + Nicotinamide adenine dinucleotide - reduced + Oxidized ferredoxin  (cytosol)
   Evidence: PMID 760499, 12740060, 20444704

4. HCO3 equilibration reaction, EC 4.2.1.1
   H2O + CO2 <-> proton + Bicarbonate  (cytosol)
   Genes: BT_1681

5. Thioredoxin reductase, EC 1.8.1.9
   proton + Nicotinamide adenine dinucleotide phosphate - reduced + Oxidized thioredoxin <-> Nicotinamide adenine dinucleotide phosphate + Reduced thioredoxin  (cytosol)
   Genes: BT_4336

6. URFGTT, EC 2.1.1.-
   S-Adenosyl-L-methionine + 2-Octaprenyl-6-methoxy-1,4-benzoquinone -> proton + S-Adenosyl-L-homocysteine + 2-Octaprenyl-3-methyl-6-methoxy-1,4-benzoquinone  (cytosol)
   Genes: BT_0853 or BT_4216
   Evidence: PMID 893348